Arginine and proline metabolism in Alistipes onderdonkii subsp. vulgaris
Subsystem of 2585117.3 (emmamglass/ProbioticsAndWomensHealth), a genome-scale metabolic model of Alistipes onderdonkii subsp. vulgaris. It holds 26 reactions and 22 genes.
The model file names no subsystems; reactions are grouped by the subsystem or pathway that their identifiers have in BiGG, VMH, KEGG or MetaCyc, so a group may be only a fragment of its pathway.
Identifiers like aok:A3BBH6_09880 are KEGG genes, often of other species, which seem to stand in for this genome's matching genes.

reaction | equation | compartment | EC | gene rule | PMID
rxn30089_c: 2-N-acetyl-L-ornithine:2-oxoglutarate 5-aminotransferase | N-Acetylornithine + 2-Oxoglutarate <-> 2-Acetamido-5-oxopentanoate + L-Glutamate | cytosol | 2.6.1.11 | aok:A3BBH6_09880 or aok:A3BBH6_15080 | -
rxn33610_c: Amino-Acid N-Acetyltransferase | Acetyl-CoA + L-Glutamate -> CoA + H+ + N-Acetyl-L-glutamate | cytosol | 2.3.1.1 | rsb:RS694_14010 | -
rxn30332_c: ACETYLGLUTKIN-RXN | N-Acetyl-L-glutamate + ATP <-> n-acetylglutamyl-phosphate + ADP | cytosol | 2.7.2.8 | aok:A3BBH6_09900 | -
rxn30339_c: N-Acetyl-G-Glutamyl-Phosphate Reductase, Irreversible, Mitochondrial | NADPH + H+ + n-acetylglutamyl-phosphate <-> NADP + Phosphate + 2-Acetamido-5-oxopentanoate | cytosol | 1.2.1.38 | aok:A3BBH6_09870 | -
rxn38123_c: ATP-L-glutamate 5-phosphotransferase | ATP + L-Glutamate <-> L-Glutamyl 5-phosphate + ADP | cytosol | 2.7.2.11 | aok:A3BBH6_22690 | -
rxn34567_c: Glutamate-5-Semialdehyde Dehydrogenase, Glyoxysome | NADPH + H+ + L-Glutamyl 5-phosphate -> L-Glutamate5-semialdehyde + NADP + Phosphate | cytosol | 1.2.1.41 | aok:A3BBH6_22680 | -
rxn32253_c: L-erythro-4-Hydroxyglutamate:2-oxoglutarate aminotransferase | (2S,4R)-2-amino-4-hydroxypentanedioate + 2-Oxoglutarate <-> (2R)-2-hydroxy-4-oxopentanedioate + L-Glutamate | cytosol | 2.6.1.1, 2.6.1.23 | aok:A3BBH6_05320 | -
rxn35371_c: ARGDC | L-Arginine + H+ <-> Agmatine + CO2 | cytosol | 4.1.1.19 | aok:A3BBH6_23990 | -
rxn33452_c: Agmatinase | H2O + Agmatine -> Urea + Putrescine | cytosol | 3.5.3.11 | aok:A3BBH6_07060 | -
rxn31988_c: ARGINASE-RXN | H2O + L-Arginine <-> Ornithine + Urea | cytosol | 3.5.3.1 | aok:A3BBH6_04700 | -
rxn00471_c: L-Ornithine Ammonia-Lyase (Cyclizing; L-Proline-Forming) | Ornithine -> L-Proline + NH3 | cytosol | 4.3.1.12 | lib:E4T55_13080 | -
rxn38909_c: 1-pyrroline-5-carboxylate reductase | NADP + L-Proline <-> 1-Pyrroline-5-carboxylate + NADPH + 2 H+ | cytosol | 1.5.1.2 | aok:A3BBH6_29020 | -
rxn38910_c: 1-pyrroline-5-carboxylate reductase | NAD + L-Proline <-> NADH + 2 H+ + 1-Pyrroline-5-carboxylate | cytosol | 1.5.1.2 | aok:A3BBH6_29020 | -
rxn30596_c: 2-N-acetyl-L-ornithine amidohydrolase | H2O + N-Acetylornithine <-> Acetate + Ornithine | cytosol | 3.5.1.14, 3.5.1.16 | aok:A3BBH6_09910 | -
rxn28377_c: N-acetyl-L-citrulline amidohydrolase | N-Acetyl-L-citrulline + H2O <-> Acetate + Citrulline | cytosol | 3.5.1.16 | aok:A3BBH6_09910 | -
rxn00855_c: Acetyl-Coa:Putrescine N-Acetyltransferase | Acetyl-CoA + Putrescine -> N-Acetylputrescine + CoA + H+ | cytosol | 2.3.1.57 | hall:LC1Hm_2442 or aok:A3BBH6_02190 | -
rxn38142_c: 4-Guanidinobutanamide amidohydrolase | 4-Guanidinobutanamide + H2O -> 4-Guanidinobutanoate + NH3 | cytosol | 3.5.1.4 | vei:Veis_0353 or lagg:B0E33_10030 | -
rxn15949_c: carboxyspermidine carboxy-lyase (spermidine-forming) | (2S)-2-amino-5-[(3-aminopropyl)amino]pentanoate + H+ -> Spermidine + CO2 | cytosol | 4.1.1.-, 4.1.1.96 | aok:A3BBH6_26800 | -
rxn15950_c: carboxynorspermidine carboxy-lyase (norspermidine-forming) | (2S)-2-amino-4-[(3-aminopropyl)amino]butanoate + H+ -> Bis(3-aminopropyl)amine + CO2 | cytosol | 4.1.1.-, 4.1.1.96 | aok:A3BBH6_26800 | -
rxn33696_c: N4-Acetylaminobutanal:NAD+ oxidoreductase | N4-Acetylaminobutanal + H2O + NAD <-> 4-Acetamidobutanoate + NADH + 2 H+ | cytosol | 1.2.1.3 | sld:T261_0279 | -
rxn33132_c: 4-Aminobutyraldehyde:NAD+ oxidoreductase | 4-Aminobutanal + H2O + NADP <-> NADPH + 2 H+ + GABA | cytosol | 1.2.1.3 | sld:T261_0279 | -
rxn30209_c: 1-pyrroline dehydrogenase | H2O + NAD + 4-Aminobutanal <-> NADH + 2 H+ + GABA | cytosol | 1.2.1.-, 1.2.1.19, 1.2.1.3 | sld:T261_0279 | -
rxn30397_c: HPROa | trans-4-Hydroxy-L-proline + NAD <-> 3-Hydroxy-L-1-pyrroline-5-carboxylate + NADH + 2 H+ | cytosol | 1.5.1.2 | aok:A3BBH6_29020 | -
rxn30398_c: L-hydroxyproline dehydrogenase (NADP) | NADP + trans-4-Hydroxy-L-proline <-> NADPH + 2 H+ + 3-Hydroxy-L-1-pyrroline-5-carboxylate | cytosol | 1.5.1.2 | aok:A3BBH6_29020 | -
rxn14372_c: carbamoyl-phosphate:N2-succinyl-L-ornithine carbamoyltransferase | N2-Succinyl-L-ornithine + Carbamoylphosphate -> N-Succinyl-L-citrulline + Phosphate + H+ | cytosol | 2.1.3.11 | aok:A3BBH6_09890 | -
rxn02090_c: Creatinine iminohydrolase | Creatinine + H2O + H+ <-> N-Methylhydantoin + NH3 | cytosol | 3.5.4.1, 3.5.4.21 | loki:Lokiarch_40350 | -

Genes: aok:A3BBH6_09900, rsb:RS694_14010, aok:A3BBH6_09880, aok:A3BBH6_15080, aok:A3BBH6_23990, vei:Veis_0353, lagg:B0E33_10030, lib:E4T55_13080, aok:A3BBH6_22690, aok:A3BBH6_05320, aok:A3BBH6_07060, hall:LC1Hm_2442, aok:A3BBH6_02190, aok:A3BBH6_09870, aok:A3BBH6_26800, sld:T261_0279, aok:A3BBH6_04700, aok:A3BBH6_29020, aok:A3BBH6_22680, aok:A3BBH6_09890, loki:Lokiarch_40350, aok:A3BBH6_09910